Pathway: Tryptophan metabolism - Escherichia coli K-12 BW2952
KEGG pathway ebw00380
Organism: Escherichia coli K-12 BW2952 (Prokaryotes > Bacteria > Enterobacteria > Escherichia)
Genes are placed on KEGG's reference pathway by orthology. The organism may not use every step.
Class: Metabolism > Amino acid metabolism

## Reactions
* L-Tryptophan => Indole. L-Tryptophan + H2O <=> Indole + Pyruvate + Ammonia (R00673, EC 4.1.99.1). Catalysed by tryptophanase: tnaA (BWG_3399).
* 3-Hydroxyanthranilate => Cinnavalininate. 2 3-Hydroxyanthranilate + 4 Oxygen <=> Cinnavalininate + 2 Superoxide + 2 Hydrogen peroxide + 2 H+ (R02670, EC 1.11.1.21, 1.11.1.6). Catalysed by catalase: katE (BWG_1545); catalase-peroxidase: katG (BWG_3611).
* 2-Oxoadipate => Glutaryl-CoA. 2-Oxoadipate + CoA + NAD+ <=> Glutaryl-CoA + CO2 + NADH + H+ (R01933, EC 1.2.1.-). Catalysed by dihydrolipoyl dehydrogenase: lpd (BWG_0109); 2-oxoglutarate dehydrogenase E2 component (dihydrolipoamide succinyltransferase): sucB (BWG_0585).
* Crotonoyl-CoA => (S)-3-Hydroxybutanoyl-CoA. (S)-3-Hydroxybutanoyl-CoA <=> Crotonoyl-CoA + H2O (R03026, EC 4.2.1.17). Catalysed by enoyl-CoA hydratase: paaF (BWG_1222); 3-hydroxyacyl-CoA dehydrogenase / enoyl-CoA hydratase / 3-hydroxybutyryl-CoA epimerase: fadJ (BWG_2113); 3-hydroxyacyl-CoA dehydrogenase / enoyl-CoA hydratase / 3-hydroxybutyryl-CoA epimerase / enoyl-CoA isomerase: fadB (BWG_3522).
* (S)-3-Hydroxybutanoyl-CoA => Acetoacetyl-CoA. (S)-3-Hydroxybutanoyl-CoA + NAD+ <=> Acetoacetyl-CoA + NADH + H+ (R01975, EC 1.1.1.35). Catalysed by 3-hydroxyacyl-CoA dehydrogenase / enoyl-CoA hydratase / 3-hydroxybutyryl-CoA epimerase: fadJ; 3-hydroxyacyl-CoA dehydrogenase / enoyl-CoA hydratase / 3-hydroxybutyryl-CoA epimerase / enoyl-CoA isomerase: fadB.
* Acetoacetyl-CoA => Acetyl-CoA. 2 Acetyl-CoA <=> CoA + Acetoacetyl-CoA (R00238, EC 2.3.1.9). Catalysed by acetyl-CoA C-acetyltransferase: yqeF (BWG_2580), atoB (BWG_1998).
